Cardiolipin Biosynthesis CL(18:2(9Z,12Z)/18:1(9Z)/20:4(5Z,8Z,11Z,14Z)/14:0) (SMP0217510)

Organism: Homo sapiens
Category: Metabolite Pathway / Metabolic

Description:
Cardiolipin (CL) is an important component of the inner mitochondrial membrane where it constitutes about 20% of the total lipid composition. It is essential for the optimal function of numerous enzymes that are involved in mitochondrial energy metabolism (Wikipedia). Cardiolipin biosynthesis occurs mainly in the mitochondria, but there also exists an alternative synthesis route for CDP-diacylglycerol that takes place in the endoplasmic reticulum. This second route may supplement this pathway. All membrane-localized enzymes are coloured dark green in the image. First, dihydroxyacetone phosphate (or glycerone phosphate) from glycolysis is used by the cytosolic enzyme glycerol-3-phosphate dehydrogenase [NAD(+)] to synthesize sn-glycerol 3-phosphate. Second, the mitochondrial outer membrane enzyme glycerol-3-phosphate acyltransferase esterifies an acyl-group to the sn-1 position of sn-glycerol 3-phosphate to form 1-acyl-sn-glycerol 3-phosphate (lysophosphatidic acid or LPA). Third, the enzyme 1-acyl-sn-glycerol-3-phosphate acyltransferase converts LPA into phosphatidic acid (PA or 1,2-diacyl-sn-glycerol 3-phosphate) by esterifying an acyl-group to the sn-2 position of the glycerol backbone. PA is then transferred to the inner mitochondrial membrane to continue cardiolipin synthesis. Fourth, magnesium-dependent phosphatidate cytidylyltransferase catalyzes the conversion of PA into CDP-diacylglycerol. Fifth, CDP-diacylglycerol--glycerol-3-phosphate 3-phosphatidyltransferase synthesizes phosphatidylglycerophosphate (PGP). Sixth, phosphatidylglycerophosphatase and protein-tyrosine phosphatase dephosphorylates PGP to form phosphatidylglycerol (PG). Last, cardiolipin synthase catalyzes the synthesis of cardiolipin by transferring a phosphatidyl group from a second CDP-diacylglycerol to PG. It requires a divalent metal cation cofactor.

References:
PMID 16678169, PMID 21173190, PMID 22409430, PMID 18238778, PMID 16460752, PMID 24549054, PMID 7772607, PMID 14702039, PMID 17974005